Gut microbiome atlas model msp_0419: Vitamin B6 metabolism
Organism: Bifidobacterium bifidum (metagenomic species pangenome msp_0419)
8 reactions.
The model file names no subsystems; reactions are grouped by the subsystem or pathway that their identifiers have in BiGG, VMH, KEGG or MetaCyc, so a group may be only a fragment of its pathway.

1. ATP:pyridoxal 5'-phosphotransferase, EC 2.7.1.35
   ATP + Pyridoxal → ADP + Pyridoxal phosphate  (cytosol)

2. Pyridoxine:NADP+ 4-oxidoreductase, EC 1.1.1.65
   NADPH + H+ + Pyridoxal → NADP + Pyridoxol  (cytosol)

3. ATP:pyridoxal 5'-phosphotransferase, EC 2.7.1.35
   ATP + Pyridoxol → ADP + Pyridoxine phosphate  (cytosol)

4. ATP:pyridoxal 5'-phosphotransferase, EC 2.7.1.35
   ATP + PM → ADP + Pyridoxamine phosphate  (cytosol)

5. O-Phospho-4-hydroxy-L-threonine:2-oxoglutarate aminotransferase, EC 2.6.1.52
   2-Oxoglutarate + 4-(Phosphonooxy)-threonine ⇌ L-Glutamate + 2-Oxo-3-hydroxy-4-phosphobutanoate  (cytosol)

6. O-Phospho-4-hydroxy-L-threonine phospho-lyase (adding water), EC 4.2.3.1
   H2O + 4-(Phosphonooxy)-threonine → Phosphate + H+ + 4-Hydroxy-L-threonine  (cytosol)

7. NAD-dependent threonine 4-phosphate dehydrogenase, EC 1.1.1.262
   NAD + 4-(Phosphonooxy)-threonine ⇌ NADH + H+ + 2-Amino-3-oxo-4-phosphonooxybutyrate  (cytosol)

8. rxn05116
   H+ + 2-Amino-3-oxo-4-phosphonooxybutyrate → CO2 + 3-Amino-2-oxopropyl phosphate  (cytosol)